Propanoate metabolism in an organism or community that the file does not name
Subsystem of SRR9205625.asm1 (Gibbons-Lab/2021_microbiome_course_data), a genome-scale metabolic model of an organism or community that the file does not name. It holds 4 reactions and 2 genes.
The model file names no subsystems; reactions are grouped by the subsystem or pathway that their identifiers have in BiGG, VMH, KEGG or MetaCyc, so a group may be only a fragment of its pathway.

1. Acetyl-CoA synthase (propionate) (ACS2), EC 6.2.1.17
   ATP + Coenzyme A + Propionate (n-C3:0) => AMP + Propanoyl-CoA + Diphosphate  (cytosol)
   Genes: k141_63_140

2. PACPT_1
   Coenzyme A + Propionyladenylate <=> AMP + Propanoyl-CoA  (cytosol)
   Genes: k141_63_140

3. Propionyl-CoA carboxylase (PPCOAC), EC 6.4.1.3
   ATP + Bicarbonate + Propanoyl-CoA => ADP + H+ + (S)-Methylmalonyl-CoA + Phosphate  (cytosol)
   Genes: k141_42_104

4. APAT_1
   ATP + Propionate (n-C3:0) <=> Propionyladenylate + Diphosphate  (cytosol)
   Genes: k141_63_140